model_modified (SysBioChalmers/EnzymeConstrained_humanModels): Tryptophan metabolism
Organism: Homo sapiens
8 reactions and 17 genes.

1. HMR_3164, EC 4.2.1.17
   crotonyl-CoA + H2O → (S)-3-hydroxybutyryl-CoA  (mitochondria)
   Genes: HADHA and EHHADH and ECHS1
   Evidence: PMID 1735445, 8012501, 8188243, 13295248

2. HMR_3166, EC 1.1.1.35, 1.1.1.211
   (S)-3-hydroxybutyryl-CoA + NAD+ → acetoacetyl-CoA + H+ + NADH  (mitochondria)
   Genes: HSD17B10 and HADHA and HADH
   Evidence: PMID 10231530, 10329704, 1651711, 1735445, 6773478, 7150615, 8188243, 8687463, 9553139

3. HMR_3885, EC 2.3.1.9
   acetoacetyl-CoA + CoA ⇌ 2 acetyl-CoA  (mitochondria)
   Genes: ACAT1
   Evidence: PMID 10064897, 10806397, 1121274, 11330060, 15733928, 1679347, 16927236, 17236799, 1735445, 1979337, 3194209, 6131897, 6378901, 7911016, 8241273, 3709573

4. HMR_8091, EC 4.1.1.28
   3-hydroxy-L-kynurenine + H+ → 3-hydroxykynurenamine + CO2  (cytosol)
   Genes: DDC

5. HMR_8092, EC 1.4.3.4
   3-hydroxykynurenamine + O2 → 4,8-dihydroxyquinoline + H+ + H2O2 + NH3  (cytosol)
   Genes: MAOB or MAOA

6. HMR_8563, EC 1.2.1.4, 1.2.1.5
   H2O + indole-3-acetaldehyde + NAD+ → 2 H+ + indoleacetate + NADH  (mitochondria)
   Genes: ALDH2 or ALDH1B1 or ALDH7A1

7. HMR_8564, EC 2.6.1.7
   AKG + kynurenine → 4-(2-aminophenyl)-2,4-dioxobutanoate + glutamate  (cytosol)
   Genes: AADAT or KYAT3 or KYAT1

8. HMR_8566, EC 1.14.14.1
   H+ + melatonin + NADPH + O2 → 6-hydroxymelatonin + H2O + NADP+  (cytosol)
   Genes: CYP1B1 or CYP1A1

Genes: HADHA, EHHADH, ECHS1, HSD17B10, HADH, ACAT1, DDC, MAOB, MAOA, ALDH2, ALDH1B1, ALDH7A1, AADAT, KYAT3, KYAT1, CYP1B1, CYP1A1